598550.0 (lanl/friendlyNets): Amino sugar and nucleotide sugar metabolism
Organism: Pseudomonas sp. ICMP 17674
17 reactions and 15 genes.
The model file names no subsystems; reactions are grouped by the subsystem or pathway that their identifiers have in BiGG, VMH, KEGG or MetaCyc, so a group may be only a fragment of its pathway.

- CDP-glucose -> CDP-4-dehydro-6-deoxy-D-glucose + H2O in the cytosol. CDPglucose 4,6-hydro-lyase (EC 4.2.1.45), encoded by WP_271044176.1.
- N-Acetyl-D-glucosamine 6-phosphate + H2O <-> Acetate + D-Glucosamine phosphate in the cytosol. N-Acetyl-D-glucosamine-6-phosphate amidohydrolase (EC 3.5.1.25), encoded by WP_115127494.1.
- H2O + D-Glucosamine phosphate -> NH3 + D-fructose-6-phosphate in the cytosol. D-glucosamine-6-phosphate aminohydrolase (ketol isomerizing) (EC 3.5.99.6), encoded by WP_271044287.1 or WP_271043859.1.
- D-Glucosamine1-phosphate <-> D-Glucosamine phosphate in the cytosol. D-Glucosamine 1-phosphate 1,6-phosphomutase (EC 5.4.2.10), encoded by WP_057440170.1.
- NADP + UDP-MurNAc <-> UDP-N-acetylglucosamine enolpyruvate + NADPH + H+ in the cytosol. UDP-N-acetylmuramate:NADP+ oxidoreductase (EC 1.1.1.158, 1.3.1.98), encoded by WP_169960820.1.
- Chitobiose + H2O -> 2 N-Acetyl-D-glucosamine in the cytosol. chitobiose N-acetylglucosaminohydrolase (EC 3.2.1.52), encoded by WP_198817791.1.
- N-Acetyl-D-glucosamine <-> N-Acetyl-D-mannosamine in the cytosol. N-acetyl-D-glucosamine 2-epimerase (EC 2.7.1.59, 5.1.3.8), encoded by WP_169959656.1.
- H2O + Phosphoenolpyruvate + N-Acetyl-D-mannosamine -> Neu5Ac + Phosphate in the cytosol. phosphoenolpyruvate:N-acetyl-D-mannosamine C-(1-carboxyvinyl)transferase (phosphate-hydrolysing, 2-carboxy-2-oxoethyl-forming) (EC 2.5.1.56, 4.1.3.19), encoded by WP_271044169.1.
- NAD + UDPglucuronate -> NADH + CO2 + UDP-L-Ara4O in the cytosol. rxn07473 (EC 1.1.1.305), encoded by WP_120733132.1.
- UDP-L-Ara4O + L-Glutamate <-> UDP-L-Ara4N + 2-Oxoglutarate in the cytosol. rxn07474 (EC 2.6.1.87, 2.6.1.92), encoded by WP_057960935.1.
- 10-Formyltetrahydrofolate + UDP-L-Ara4N <-> UDP-L-Ara4FN + H+ + Tetrahydrofolate in the cytosol. rxn07475 (EC 2.1.2.13), encoded by WP_120733132.1.
- D-Glucosamine1-phosphate + Acetyl-CoA -> N-Acetyl-D-glucosamine1-phosphate + CoA + H+ in the cytosol. Acetyl-CoA:D-glucosamine-1-phosphate N-acetyltransferase (EC 2.3.1.157), encoded by WP_271043587.1 and WP_271043587.1.
- UTP + N-Acetyl-D-glucosamine1-phosphate -> PPi + UDP-N-acetylglucosamine in the cytosol. UTP:N-acetyl-alpha-D-glucosamine-1-phosphate uridylyltransferase (EC 2.7.7.23), encoded by WP_271043587.1 and WP_271043587.1.
- H2O + UDP-N-acetylglucosamine -> N-Acetyl-D-mannosamine + UDP in the cytosol. UDP-N-acetyl-D-glucosamine 2-epimerase (EC 3.2.1.183, 5.1.3.14), encoded by WP_057444914.1.
- UDP-N-acetylglucosamine <-> UDP-N-acetyl-D-mannosamine in the cytosol. UDP-N-acetyl-D-glucosamine 2-epimerase (EC 5.1.3.14), encoded by WP_057444914.1.
- UDP-N-acetyl-D-mannosamine + H2O + 2 NAD <-> UDP-N-acetyl-D-mannosaminouronate + 2 NADH + 3 H+ in the cytosol. UDP-N-acetyl-D-mannosamine:NAD+ 1-oxidoreductase (EC 1.1.1.-, 1.1.1.336), encoded by WP_271043563.1.
- UDP-N-acetylglucosamine + Phosphoenolpyruvate -> Phosphate + UDP-N-acetylglucosamine enolpyruvate in the cytosol. Phosphoenolpyruvate:UDP-N-acetyl-D-glucosamine 1-carboxyvinyl-transferase (EC 2.5.1.7), encoded by WP_057438121.1.

Genes: WP_271044176.1, WP_057960935.1, WP_057444914.1, WP_115127494.1, WP_271043563.1, WP_271044169.1, WP_271044287.1, WP_271043859.1, WP_169960820.1, WP_057438121.1, WP_198817791.1, WP_120733132.1, WP_271043587.1, WP_169959656.1, WP_057440170.1